Rubisco shunt in an organism or community that the file does not name
Subsystem of model_rs (Subasree514/Flux_Simulations), a genome-scale metabolic model of an organism or community that the file does not name. It holds 14 reactions.

- 3-Phosphoglycerate ⇌ 2-PG in the cytoplasm. 3PGAREARR-RXN:Phosphoglycerate mutase (EC 5.4.2.1), no gene assigned.
- 2-PG ⇌ PHOSPHO-ENOL-PYRUVATE + H2O in the cytoplasm. 2PGADEHYDRAT-RXN:Phosphopyruvate hydratase (EC 4.2.1.11), no gene assigned.
- ADP + PHOSPHO-ENOL-PYRUVATE + H+ → ATP + Pyruvate in the cytoplasm. PEPDEPHOS-RXN:Pyruvate kinase (EC 2.7.1.40), no gene assigned.
- RIBULOSE-5P ⇌ XYLULOSE-5-PHOSPHATE in the cytoplasm. RIBULP3EPIM-RXN:ribulose phosphate 3-epimerase (EC 5.1.3.1), no gene assigned.
- D-SEDOHEPTULOSE-7-P + Glyceraldehyde3-phosphate ⇌ RIBOSE_5P + XYLULOSE-5-PHOSPHATE in the plastid. 1TRANSKETO-RXN:Transketolase (EC 2.2.1.1), no gene assigned.
- RIBOSE_5P ⇌ RIBULOSE-5P in the plastid. RIB5PISOM-RXN:Ribose 5-phosphate epimerase (EC 5.3.1.6), no gene assigned.
- ATP + RIBULOSE-5P → ADP + D-RIBULOSE-15-P2 + H+ in the plastid. PHOSPHORIBULOKINASE-RXN:Phosphoribulokinase (EC 2.7.1.19), no gene assigned.
- CARBON-DIOXIDE + D-RIBULOSE-15-P2 + H2O → 2 3-Phosphoglycerate + 2 H+ in the plastid. RIBULOSE-BISPHOSPHATE-CARBOXYLASE-RXN:Ribulose-bisphosphate carboxylase (EC 4.1.1.39), no gene assigned.
- 3-Phosphoglycerate ⇌ 2-PG in the plastid. 3PGAREARR-RXN:Phosphoglycerate mutase (EC 5.4.2.1), no gene assigned.
- 2-PG ⇌ PHOSPHO-ENOL-PYRUVATE + H2O in the plastid. 2PGADEHYDRAT-RXN:Phosphopyruvate hydratase (EC 4.2.1.11), no gene assigned.
- ADP + PHOSPHO-ENOL-PYRUVATE + H+ → ATP + Pyruvate in the plastid. PEPDEPHOS-RXN:Pyruvate kinase (EC 2.7.1.40), no gene assigned.
- RIBULOSE-5P ⇌ XYLULOSE-5-PHOSPHATE in the plastid. RIBULP3EPIM-RXN:ribulose phosphate 3-epimerase (EC 5.1.3.1), no gene assigned.
- ERYTHROSE-4P + XYLULOSE-5-PHOSPHATE ⇌ FRUCTOSE-6P + Glyceraldehyde3-phosphate in the plastid. 2TRANSKETO-RXN:Transketolase (EC 2.2.1.1), no gene assigned.
- D-SEDOHEPTULOSE-7-P + Glyceraldehyde3-phosphate ⇌ ERYTHROSE-4P + FRUCTOSE-6P in the plastid. TRANSALDOL-RXN:Transaldolase (EC 2.2.1.2), no gene assigned.